One subsystem of Genome-scale model of Yarrowia lipolytica W29 (yhong075-sketch/iyali26_gem), a genome-scale metabolic model of Yarrowia lipolytica: 12 reactions and 10 genes.

reaction | equation | compartment | EC | gene rule | PMID
3-methyl-2-oxobutanoate hydroxymethyltransferase | H2O + 3-methyl-2-oxobutanoate + 5,10-methylenetetrahydrofolate → 2-dehydropantoate + THF | mitochondria | 2.1.2.11 | YALI1_B24638g | -
acetohydroxy acid isomeroreductase | 2 H+_p+1 + 2-acetyllactic acid + NADPH → (R)-2,3-dihydroxy-3-methylbutanoate + NADP(+)_C21H28N7O17P3 | mitochondria | 1.1.1.86 | YALI1_D03952g | -
dephospho-CoA kinase | ATP + 3'-dephospho-CoA + 2 H+_p+1 → CoA + ADP | mitochondria | 2.7.1.24 | YALI1_F13202g | -
ATP:pantothenate 4'-phosphotransferase | ATP + pantetheine → ADP + pantetheine 4'-phosphate | cytoplasm | 2.7.1.33 | YALI1_D33780g | -
pantetheine-phosphate adenylyltransferase | ATP + pantetheine 4'-phosphate → 2 H+_p+1 + diphosphate + 3'-dephospho-CoA | cytoplasm | 2.7.7.3 | YALI1_D24649g | -
2-dehydropantoate 2-reductase | H+_p+1 + NADPH + 2-dehydropantoate → NADP(+)_C21H28N7O17P3 + (R)-pantoate | cytoplasm | 1.1.1.169 | YALI1_F27761g | -
pantothenate synthase | (R)-pantoate + ATP + beta-alanine → AMP + diphosphate + (R)-pantothenate | cytoplasm | 6.3.2.1 | YALI1_B08123g | -
pantothenate kinase | ATP + (R)-pantothenate → ADP + (R)-4'-phosphopantothenic acid | cytoplasm | 2.7.1.33 | YALI1_D33780g | -
phosphopantothenate-cysteine ligase | CTP + L-cysteine + (R)-4'-phosphopantothenic acid → 3 H+_p+1 + CMP + diphosphate + N-[(R)-4-phosphonopantothenoyl]-L-cysteine | cytoplasm | 6.3.2.5 | YALI1_C09380g | -
phosphopantothenoylcysteine decarboxylase | 3 H+_p+1 + N-[(R)-4-phosphonopantothenoyl]-L-cysteine → CO2 + pantetheine 4'-phosphate | cytoplasm | 4.1.1.36 | COBRAProtein572 and YALI1_C08173g | -
dephospho-CoA kinase | ATP + 3'-dephospho-CoA + 2 H+_p+1 → CoA + ADP | cytoplasm | 2.7.1.24 | YALI1_F13202g | -
ATP:pantothenate 4'-phosphotransferase | ATP + N-pantothenoylcysteine → H+_p+1 + ADP + N-[(R)-4-phosphonopantothenoyl]-L-cysteine | cytoplasm | 2.7.1.33 | YALI1_D33780g | -

Subsystem: Pantothenate and CoA biosynthesis